A KEGG organism pathway
Organism: Escherichia coli O103:H2 12009 (EHEC) (Prokaryotes > Bacteria > Enterobacteria > Escherichia)
Derived from the reference map by orthology, which does not show that the pathway is active here.

## Genes
lacZ (ECO103_0326): beta-D-galactosidase LacZ [K01190; EC 3.2.1.23]
ebgA (ECO103_3821): cryptic beta-D-galactosidase, alpha subunit [K12111; EC 3.2.1.23]
ebgC (ECO103_3822): cryptic beta-D-galactosidase, beta subunit [K12112]

The pathway described above: Other glycan degradation - Escherichia coli O103:H2 12009 (EHEC)
KEGG pathway eoh00511
Class: Metabolism > Glycan biosynthesis and metabolism
